Exchange and demand reactions in Secundilactobacillus oryzae JCM 18671
Subsystem of Lactobacillus oryzae JCM 18671 (Tjmoutinho/Lactobacillus), a genome-scale metabolic model of Secundilactobacillus oryzae JCM 18671. It holds 94 reactions.

Boundary reactions, extracellular, both ways: L-methionine R-oxide; Pb; Glycine; H+; L-alanylglycine; ala-L-Thr-L; ala-L-glu-L; Salicin; Cd2+; GLUM; D-Fructose; H2O; L-Glutamate; Na+; Cu2+; D-Mannitol; Cys-Gly; GLCN; L-Arginine; Ornithine; Maltose; Glycerol; Gly-Met; Phosphate; L-Methionine; Choline sulfate; Zn2+; Choline; ala-L-asp-L; D-Glucose; Sucrose; Dulcose; Gly-Phe; D-Serine; L-Serine; D-Methionine; N-Acetyl-D-glucosamine; Butyro-betaine; Gly-Cys; Ursin; XAN; Gly-Gln; Allantoin; Riboflavin; Sorbitol; D-Alanine; Galactose; L-Malate; 2-Oxoglutarate; Cytosine; Mg; D-Mannose; Thiamin; L-Lysine; BET; Gly-Tyr; fe3; Mn2+; Co2+; ARSENOBETAINE; L-Methionine S-oxide; Hg2+; Ala-Leu; gly-asp-L; TRHL; HYXN; crotonobetaine; gly-pro-L; Gly-Leu; O2; gly-glu-L; Ala-Gln; Uracil; met-L-ala-L; gly-asn-L; K+; Ala-His; CO2; L-Isoleucine; Menaquinone 7; PAN; Cl-; L-Valine; dGTP; Ca2+; Heme; Folate; Spermidine; ocdca; Sulfate; Nicotinamide ribonucleotide; L-Tryptophan; 4-Hydroxybenzoate.

Boundary reactions, cytosol, both ways: Biomass.